Path2Models BMID000000142832: genome-scale metabolic model of Cyanobacterium aponinum (strain PCC 10605)
Generated automatically from KEGG and MetaCyc with the SuBliMinaL Toolbox for the Path2Models project (PMID 24180668). The file also holds 948 placeholder transport steps without genes, one for each metabolite, which are not listed.

The model has 873 reactions, 1838 metabolites and 518 genes. Metabolites by compartment: intracellular 903, extracellular 902, biomass 33.
The model assigns no subsystems; reactions are grouped by the KEGG pathway of their KEGG reaction, so a group may be only a fragment of its pathway. Arrows are two-way because the pipeline did not curate directions.

Subsystems (reactions, genes):
- Purine metabolism: 66, 56
- Porphyrin and chlorophyll metabolism: 62, 49
- Fatty acid biosynthesis: 44, 13
- Pyrimidine metabolism: 39, 39
- Arginine and proline metabolism: 38, 30
- Glycolysis / Gluconeogenesis: 37, 35
- Amino sugar and nucleotide sugar metabolism: 30, 25
- Phenylalanine, tyrosine and tryptophan biosynthesis: 29, 19
- Pyruvate metabolism: 28, 29
- Alanine, aspartate and glutamate metabolism: 28, 21
- Cysteine and methionine metabolism: 28, 24
- Citrate cycle (TCA cycle): 24, 17
- Carotenoid biosynthesis: 24, 9
- Valine, leucine and isoleucine biosynthesis: 23, 11
- Aminoacyl-tRNA biosynthesis: 23, 25
- Methane metabolism: 22, 35
- Pentose phosphate pathway: 20, 18
- Carbon fixation in photosynthetic organisms: 19, 19
- Glycine, serine and threonine metabolism: 19, 22
- Starch and sucrose metabolism: 19, 19
- Carbon fixation pathways in prokaryotes: 19, 28
- Reactions with no subsystem: 19, 31
- One carbon pool by folate: 19, 11
- Folate biosynthesis: 19, 16
- Nitrogen metabolism: 18, 10
- Pantothenate and CoA biosynthesis: 18, 15
- Terpenoid backbone biosynthesis: 18, 12
- Glyoxylate and dicarboxylate metabolism: 16, 18
- Ubiquinone and other terpenoid-quinone biosynthesis: 15, 12
- Biotin metabolism: 15, 10
- Fructose and mannose metabolism: 14, 13
- Glutathione metabolism: 14, 13
- Peptidoglycan biosynthesis: 14, 10
- Tyrosine metabolism: 13, 7
- Nicotinate and nicotinamide metabolism: 13, 11
- Lysine biosynthesis: 12, 11
- Glycerophospholipid metabolism: 12, 9
- Glycerolipid metabolism: 11, 9
- Valine, leucine and isoleucine degradation: 10, 5
- Cyanoamino acid metabolism: 10, 6
- Histidine metabolism: 10, 11
- Propanoate metabolism: 9, 11
- Lipopolysaccharide biosynthesis: 9, 8
- Riboflavin metabolism: 9, 5
- Galactose metabolism: 8, 5
- Biosynthesis of unsaturated fatty acids: 8, 7
- Sulfur metabolism: 8, 8
- Butanoate metabolism: 8, 13
- Phenylalanine metabolism: 8, 7
- Vitamin B6 metabolism: 8, 6
- Tryptophan metabolism: 7, 5
- Selenocompound metabolism: 7, 6
- Streptomycin biosynthesis: 7, 10
- Taurine and hypotaurine metabolism: 6, 7
- D-Glutamine and D-glutamate metabolism: 6, 8
- Chlorocyclohexane and chlorobenzene degradation: 6, 1
- Thiamine metabolism: 6, 8
- Lipoic acid metabolism: 6, 4
- C5-Branched dibasic acid metabolism: 5, 8
- Inositol phosphate metabolism: 4, 3
- Polyketide sugar unit biosynthesis: 4, 5
- Sesquiterpenoid and triterpenoid biosynthesis: 4, 2
- Phenylpropanoid biosynthesis: 4, 2
- Glucosinolate biosynthesis: 3, 1
- beta-Alanine metabolism: 3, 4
- Isoquinoline alkaloid biosynthesis: 3, 4
- Nitrotoluene degradation: 3, 1
- Pentose and glucuronate interconversions: 2, 2
- Fatty acid degradation: 2, 3
- Tropane, piperidine and pyridine alkaloid biosynthesis: 2, 2
- Styrene degradation: 2, 1
- Fluorobenzoate degradation: 2, 1
- D-Alanine metabolism: 2, 2
- Toluene degradation: 2, 1
- Chloroalkane and chloroalkene degradation: 2, 2
- Naphthalene degradation: 2, 2
- Steroid biosynthesis: 2, 1
- Primary bile acid biosynthesis: 2, 1
- Sphingolipid metabolism: 2, 1
- Retinol metabolism: 2, 1
- Ascorbate and aldarate metabolism: 1, 1
- Biosynthesis of siderophore group nonribosomal peptides: 1, 1
- Atrazine degradation: 1, 3
- Novobiocin biosynthesis: 1, 2
- Benzoxazinoid biosynthesis: 1, 1
- Butirosin and neomycin biosynthesis: 1, 2
- Biosynthesis of vancomycin group antibiotics: 1, 2
- Benzoate degradation: 1, 1
- Dioxin degradation: 1, 1
- Xylene degradation: 1, 1
- Tetracycline biosynthesis: 1, 4
- Aflatoxin biosynthesis: 1, 4
- Fatty acid elongation: 1, 1
- Arachidonic acid metabolism: 1, 1
- Zeatin biosynthesis: 1, 1
- N-Glycan biosynthesis: 1, 2
- Biosynthesis of ansamycins: 1, 1
- Aminobenzoate degradation: 1, 1
- Lysine degradation: 1, 1

Biomass reaction BIOMASS_REACTION: glycine + L-tyrosine zwitterion + L-aspartate(1-) + L-lysinium(1+) + L-threonine zwitterion + L-isoleucine zwitterion + L-leucine zwitterion + L-valine zwitterion + L-argininium(1+) + L-asparagine zwitterion + glutamate(1-) + L-glutamine zwitterion + L-proline + L-histidine zwitterion + L-alanine zwitterion + L-serine + L-cysteine zwitterion + L-methionine zwitterion + L-phenylalanine + L-tryptophan zwitterion + AMP + GMP(3-) + CMP + UMP(2-) + dAMP + dGMP(2-) + dCMP(2-) + dTMP + glycogen + ATP => ADP + phosphate + biomass